Vitamin B2 metabolism in Salmonella enterica subsp enterica serovar Typhimurium str UK 1
Subsystem of AGORA2 Salmonella enterica subsp enterica serovar Typhimurium str UK 1, a genome-scale metabolic model of Salmonella enterica subsp enterica serovar Typhimurium str UK 1, version 2.01. It holds 15 reactions and 18 genes.

- D-ribulose 5-phosphate(2-) → 3,4-dihydroxy-2-butanone 4-phosphate + Formate + H+ in the cytosol. 3,4-Dihydroxy-2-butanone-4-phosphate synthase (EC 4.1.99.12), encoded by 990282.4.3346_6.peg.
- 4-(1-D-Ribitylamino)-5-aminouracil + 3,4-dihydroxy-2-butanone 4-phosphate → 6,7-Dimethyl-8-(1-D-ribityl)lumazine + 2 H2O + phosphate in the cytosol. riboflavin synthase (EC 2.5.1.9), encoded by 990282.4.447_8.peg.
- 2 6,7-Dimethyl-8-(1-D-ribityl)lumazine → 4-(1-D-Ribitylamino)-5-aminouracil + Riboflavin in the cytosol. riboflavin synthase (EC 2.5.1.9), encoded by 990282.4.1451_10.peg.
- CTP + Riboflavin ⇌ CDP + FMN + H+ in the cytosol. CTP:riboflavin 5-phosphotransferase, encoded by WP_000706459.1.
- FMN + H2O → phosphate + Riboflavin in the cytosol. Acid Phosphatase (FMN) (EC 3.1.3.2), encoded by WP_010988986.1 or WP_000985572.1 or WP_000217910.1.
- ATP + Riboflavin → ADP + FMN + H+ in the cytosol. Riboflavin Kinase (EC 2.7.1.26), encoded by 990282.4.48_19_17.peg.
- ATP + FMN + H+ → FAD + Diphosphate in the cytosol. FMN Adenylyltransferase (EC 2.7.7.2), encoded by 990282.4.48_19_17.peg.
- 2,5-Diamino-6-(ribosylamino)-4-(3H)-pyrimidinone 5-phosphate + H2O + H+ → 5-Amino-6-(5-phosphoribosylamino)uracil + Ammonium in the cytosol. diaminohydroxyphosphoribosylaminopryrimidine deaminase (25drapp) (EC 3.5.4.26), encoded by 990282.4.446_2_5.peg.
- 5-Amino-6-(5-phosphoribosylamino)uracil + H+ + NADPH → 5-Amino-6-(5-phosphoribitylamino)uracil + NADP+ in the cytosol. 5-amino-6-(5-phosphoribosylamino)uracil reductase (EC 1.1.1.193), encoded by 990282.4.446_2_5.peg.
- 5-Amino-6-(5-phosphoribitylamino)uracil + H2O → 4-(1-D-Ribitylamino)-5-aminouracil + phosphate in the cytosol. pyrimidine phosphatase (EC 3.1.3.-), no gene assigned.
- 4 Fe2+ + 4 H+ + O2 → 4 Fe3+ + 2 H2O in the cytosol. Ferroxidase (EC 1.16.3.1), encoded by STMUK_RS04210.
- GTP + 3 H2O → 2,5-Diamino-6-hydroxy-4-(5-phosphoribosylamino)-pyrimidine + Formate + 2 H+ + Diphosphate in the cytosol. GTP cyclohydrolase II (EC 3.5.4.25), encoded by 990282.4.1754.peg.
- 2,5-Diamino-6-hydroxy-4-(5-phosphoribosylamino)-pyrimidine + H2O + H+ → 5-Amino-6-(5-phosphoribosylamino)uracil + Ammonium in the cytosol. diaminohydroxyphosphoribosylaminopyrimidine deaminase (EC 3.5.4.26), encoded by STMUK_RS02130 and STMUK_RS02130.
- ATP + GTP → AMP + Guanosine 3-diphosphate 5-triphosphate + H+ in the cytosol. GTP diphosphokinase (EC 2.7.6.5), encoded by STMUK_RS14920 or STMUK_RS18875.
- H2O + NMN → phosphate + N-Ribosylnicotinamide in the cytosol. 5-Nucleotidase (dTMP) (EC 3.1.3.35, 3.1.3.5, 3.1.3.89), encoded by (STMUK_RS02520 or STMUK_RS00170 or STMUK_RS20685) or STMUK_RS21405.